Vitamin B12 metabolism in Staphylococcus aureus subsp aureus CIG2018
Subsystem of AGORA2 Staphylococcus aureus subsp aureus CIG2018, a genome-scale metabolic model of Staphylococcus aureus subsp aureus CIG2018, version 2.01. It holds 11 reactions and 3 genes.

1. Cobinamide adenyltransferase (CBIAT), EC 2.5.1.17
   ATP + Cobinamide + proton ⇌ Adenosyl cobinamide + triphosphate(5-)  (cytosol)
   MetaNetX MNXR81868

2. Adenosyl cobinamide kinase (ADOCBIK), EC 2.7.1.156
   Adenosyl cobinamide + ATP → Adenosyl cobinamide phosphate + ADP + proton  (cytosol)
   MetaNetX MNXR81559

3. Adenosyl cobinamide phosphate guanyltransferase (ACBIPGT), EC 2.7.1.156
   Adenosyl cobinamide phosphate + GTP + proton → Adenosine-GDP-cobinamide + Diphosphate  (cytosol)
   MetaNetX MNXR356

4. Adenosylcobalamin 5-phosphate synthase (ADOCBLS), EC 3.1.3.73
   Adenosine-GDP-cobinamide + N1-(alpha-D-ribosyl)-5,6-dimethylbenzimidazole → Adenosylcobalamin + GMP + proton  (cytosol)
   MetaNetX MNXR81563

5. cob(I)alamin adenosyltransferase (CBLAT), EC 2.5.1.17
   ATP + Cob(I)alamin + proton ⇌ Adenosylcobalamin + triphosphate(5-)  (cytosol)
   MetaNetX MNXR81874

6. Oxygen Independent coproporphyrinogen-III oxidase (CPPPGO2), EC 1.3.99.22
   2 S-Adenosyl-L-methionine + Coproporphyrinogen III → 2 Carbon dioxide + 2 5-Deoxyadenosine + 2 L-methionine + Protoporphyrinogen IX  (cytosol)
   MetaNetX MNXR1273

7. alpha-ribazole 5-phosphate phosphatase (RZ5PP), EC 3.1.3.-
   N1-(5-Phospho-alpha-D-ribosyl)-5,6-dimethylbenzimidazole + Water → hydrogenphosphate + N1-(alpha-D-ribosyl)-5,6-dimethylbenzimidazole  (cytosol)
   MetaNetX MNXR4671

8. S adenosyl L methionine uroporphyrinogen III C methyltransferase (UPP3MT3)
   S-Adenosyl-L-methionine + Uroporphyrinogen III ⇌ S-Adenosyl-L-homocysteine + proton + Precorrin 1  (cytosol)
   Genes: DH52_RS04785
   MetaNetX MNXR5475

9. S adenosyl L methionine precorrin 1 C methyltransferase (P1CM)
   S-Adenosyl-L-methionine + Precorrin 1 ⇌ S-Adenosyl-L-homocysteine + dihydrosirohydrochlorin  (cytosol)
   Genes: DH52_RS04785
   MetaNetX MNXR6043

10. sirohydrochlorin dehydrogenase (NAD) (SHCHD2), EC 1.3.1.76, 2.1.1.107
   dihydrosirohydrochlorin + Nicotinamide adenine dinucleotide → proton + Nicotinamide adenine dinucleotide - reduced + sirohydrochlorin  (cytosol)
   Genes: 931450.3.234_2.peg or 931450.3.452_1.peg
   MetaNetX MNXR69898

11. sirohydrochlorin ferrochelatase (SHCHF), EC 2.1.1.107, 1.3.1.76, 4.99.1.4
   Fe2+ + sirohydrochlorin → 3 proton + Siroheme  (cytosol)
   MetaNetX MNXR69900

Genes: DH52_RS04785, 931450.3.234_2.peg, 931450.3.452_1.peg